Brevibacterium_linens_Metacyc (JunGeng/Microbiota-D3): (R)- and (S)-3-hydroxybutanoate biosynthesis (engineered)
Organism: Brevibacterium linens
4 reactions and 4 genes.

1. (R)-3-hydroxybutanoyl-CoA thioesterase
   (3R)-3-hydroxybutanoyl-CoA + H2O => CoA + (R)-3-hydroxybutanoate + H+  (system)
   Genes: WP_062242210.1

2. (S)-3-hydroxybutanoyl-CoA thioesterase
   (S)-3-hydroxybutanoyl-CoA + H2O => CoA + (S)-3-hydroxybutanoate + H+  (system)
   Genes: WP_062242210.1

3. acetyl-CoA C-acetyltransferase;acetoacetyl-CoA thiolase;acetyl-CoA acetyltransferase;acetoacetyl-CoA beta-ketothiolase, EC 2.3.1.9
   2 acetyl-CoA <=> acetoacetyl-CoA + CoA  (system)
   Genes: WP_062861562.1

4. (S)-3-hydroxybutyryl-CoA dehydrogenase;hydroxybutyryl-coA dehydrogenase;(S)-3-hydroxybutanoyl-CoA dehydrogeanse, EC 1.1.1.35
   NAD+ + (S)-3-hydroxybutanoyl-CoA <=> acetoacetyl-CoA + NADH + H+  (system)
   Genes: WP_039211566.1 or WP_062861648.1